Pathway: Fatty acid metabolism - Halophilic archaeon
KEGG pathway hah01212
Organism: Halophilic archaeon (Prokaryotes > Archaea > Methanobacteriota > unclassified Halobacteriales)
Projected from a reference pathway through KEGG orthologs, so not all of it need apply to this organism.
Class: Pathway map

## beta-Oxidation (module M00087, partly present)
(1) Palmitoyl-CoA => trans-Hexadec-2-enoyl-CoA. Palmitoyl-CoA + FAD <=> trans-Hexadec-2-enoyl-CoA + FADH2 (R01279, EC 1.3.8.7). Catalysed by acyl-CoA dehydrogenase: Halar_0304, Halar_0326, Halar_1472.
(2) trans-Hexadec-2-enoyl-CoA <=> (S)-3-Hydroxyhexadecanoyl-CoA. Reaction R04738. No gene is listed for this step.
(3) (S)-3-Hydroxyhexadecanoyl-CoA <=> 3-Oxopalmitoyl-CoA. Reaction R04737. No gene is listed for this step.
(4) 3-Oxopalmitoyl-CoA <=> Tetradecanoyl-CoA + Acetyl-CoA. Tetradecanoyl-CoA + Acetyl-CoA <=> CoA + 3-Oxopalmitoyl-CoA (R03991, EC 2.3.1.16). Catalysed by acetyl-CoA acyltransferase: Halar_2738.
(5) Tetradecanoyl-CoA => trans-Tetradec-2-enoyl-CoA. Tetradecanoyl-CoA + FAD <=> trans-Tetradec-2-enoyl-CoA + FADH2 (R03990, EC 1.3.8.7). Catalysed by acyl-CoA dehydrogenase: Halar_0304, Halar_0326, Halar_1472.
(6) trans-Tetradec-2-enoyl-CoA <=> (S)-3-Hydroxytetradecanoyl-CoA. Reaction R04740. No gene is listed for this step.
(7) (S)-3-Hydroxytetradecanoyl-CoA <=> 3-Oxotetradecanoyl-CoA. Reaction R04739. No gene is listed for this step.
(8) 3-Oxotetradecanoyl-CoA <=> Lauroyl-CoA + Acetyl-CoA. Lauroyl-CoA + Acetyl-CoA <=> CoA + 3-Oxotetradecanoyl-CoA (R03858, EC 2.3.1.16). Catalysed by acetyl-CoA acyltransferase: Halar_2738.
(9) Lauroyl-CoA => 2-trans-Dodecenoyl-CoA. Lauroyl-CoA + FAD <=> 2-trans-Dodecenoyl-CoA + FADH2 (R03857, EC 1.3.8.7). Catalysed by acyl-CoA dehydrogenase: Halar_0304, Halar_0326, Halar_1472.
(10) 2-trans-Dodecenoyl-CoA <=> (S)-3-Hydroxydodecanoyl-CoA. Reaction R04170. No gene is listed for this step.
(11) (S)-3-Hydroxydodecanoyl-CoA <=> 3-Oxododecanoyl-CoA. Reaction R04741. No gene is listed for this step.
(12) 3-Oxododecanoyl-CoA <=> Decanoyl-CoA + Acetyl-CoA. Decanoyl-CoA + Acetyl-CoA <=> CoA + 3-Oxododecanoyl-CoA (R04742, EC 2.3.1.16). Catalysed by acetyl-CoA acyltransferase: Halar_2738.
(13) Decanoyl-CoA => trans-Dec-2-enoyl-CoA. Decanoyl-CoA + FAD <=> trans-Dec-2-enoyl-CoA + FADH2 (R04754, EC 1.3.8.7). Catalysed by acyl-CoA dehydrogenase: Halar_0304, Halar_0326, Halar_1472.
(14) trans-Dec-2-enoyl-CoA <=> (S)-Hydroxydecanoyl-CoA. Reaction R04744. No gene is listed for this step.
(15) (S)-Hydroxydecanoyl-CoA <=> 3-Oxodecanoyl-CoA. Reaction R04743. No gene is listed for this step.
(16) 3-Oxodecanoyl-CoA <=> Octanoyl-CoA + Acetyl-CoA. Octanoyl-CoA + Acetyl-CoA <=> CoA + 3-Oxodecanoyl-CoA (R03778, EC 2.3.1.16). Catalysed by acetyl-CoA acyltransferase: Halar_2738.
(17) Octanoyl-CoA => trans-Oct-2-enoyl-CoA. Octanoyl-CoA + FAD <=> trans-Oct-2-enoyl-CoA + FADH2 (R03777, EC 1.3.8.7). Catalysed by acyl-CoA dehydrogenase: Halar_0304, Halar_0326, Halar_1472.
(18) trans-Oct-2-enoyl-CoA <=> (S)-3-Hydroxyoctanoyl-CoA. Reaction R04746. No gene is listed for this step.
(19) (S)-3-Hydroxyoctanoyl-CoA <=> 3-Oxooctanoyl-CoA. Reaction R04745. No gene is listed for this step.
(20) 3-Oxooctanoyl-CoA <=> Hexanoyl-CoA + Acetyl-CoA. Hexanoyl-CoA + Acetyl-CoA <=> CoA + 3-Oxooctanoyl-CoA (R04747, EC 2.3.1.16). Catalysed by acetyl-CoA acyltransferase: Halar_2738.
(21) Hexanoyl-CoA => trans-Hex-2-enoyl-CoA. Hexanoyl-CoA + FAD <=> trans-Hex-2-enoyl-CoA + FADH2 (R04751, EC 1.3.8.7). Catalysed by acyl-CoA dehydrogenase: Halar_0304, Halar_0326, Halar_1472.
(22) trans-Hex-2-enoyl-CoA <=> (S)-Hydroxyhexanoyl-CoA. Reaction R04749. No gene is listed for this step.
(23) (S)-Hydroxyhexanoyl-CoA <=> 3-Oxohexanoyl-CoA. Reaction R04748. No gene is listed for this step.
(24) 3-Oxohexanoyl-CoA <=> Butanoyl-CoA + Acetyl-CoA. Acetyl-CoA + Butanoyl-CoA <=> CoA + 3-Oxohexanoyl-CoA (R01177, EC 2.3.1.16, 2.3.1.9). Catalysed by acetyl-CoA C-acetyltransferase: Halar_1165, Halar_3556, Halar_3616; acetyl-CoA acyltransferase: Halar_2738.
(25) Butanoyl-CoA <=> Crotonoyl-CoA. Butanoyl-CoA + FAD <=> FADH2 + Crotonoyl-CoA (R01175, EC 1.3.8.7). Catalysed by acyl-CoA dehydrogenase: Halar_0304, Halar_0326, Halar_1472.
(26) Crotonoyl-CoA <=> (S)-3-Hydroxybutanoyl-CoA. Reaction R03026. No gene is listed for this step.
(27) (S)-3-Hydroxybutanoyl-CoA <=> Acetoacetyl-CoA. Reaction R01975. No gene is listed for this step.
(28) Acetoacetyl-CoA <=> Acetyl-CoA. 2 Acetyl-CoA <=> CoA + Acetoacetyl-CoA (R00238, EC 2.3.1.16, 2.3.1.9). Catalysed by acetyl-CoA C-acetyltransferase: Halar_1165, Halar_3556, Halar_3616; acetyl-CoA acyltransferase: Halar_2738.

## Further reactions
Acetoacetyl-[acp] => (3R)-3-Hydroxybutanoyl-[acyl-carrier protein]. (3R)-3-Hydroxybutanoyl-[acyl-carrier protein] + NADP+ <=> Acetoacetyl-[acp] + NADPH + H+ (R04533, EC 1.1.1.100). Catalysed by 3-oxoacyl-[acyl-carrier protein] reductase: Halar_0306, Halar_0983, Halar_1075, Halar_2155, Halar_2489.
3-Oxohexanoyl-[acp] => (3R)-3-Hydroxyhexanoyl-[acyl-carrier protein]. (3R)-3-Hydroxyhexanoyl-[acyl-carrier protein] + NADP+ <=> 3-Oxohexanoyl-[acp] + NADPH + H+ (R04953, EC 1.1.1.100). Catalysed by 3-oxoacyl-[acyl-carrier protein] reductase: Halar_0306, Halar_0983, Halar_1075, Halar_2155, Halar_2489.
3-Oxooctanoyl-[acp] => (3R)-3-Hydroxyoctanoyl-[acyl-carrier protein]. (3R)-3-Hydroxyoctanoyl-[acyl-carrier protein] + NADP+ <=> 3-Oxooctanoyl-[acp] + NADPH + H+ (R04536, EC 1.1.1.100). Catalysed by 3-oxoacyl-[acyl-carrier protein] reductase: Halar_0306, Halar_0983, Halar_1075, Halar_2155, Halar_2489.
3-Oxodecanoyl-[acp] => (3R)-3-Hydroxydecanoyl-[acyl-carrier protein]. (3R)-3-Hydroxydecanoyl-[acyl-carrier protein] + NADP+ <=> 3-Oxodecanoyl-[acp] + NADPH (R04534, EC 1.1.1.100). Catalysed by 3-oxoacyl-[acyl-carrier protein] reductase: Halar_0306, Halar_0983, Halar_1075, Halar_2155, Halar_2489.
3-Oxododecanoyl-[acp] => (3R)-3-Hydroxydodecanoyl-[acyl-carrier protein]. (3R)-3-Hydroxydodecanoyl-[acyl-carrier protein] + NADP+ <=> 3-Oxododecanoyl-[acp] + NADPH + H+ (R04964, EC 1.1.1.100). Catalysed by 3-oxoacyl-[acyl-carrier protein] reductase: Halar_0306, Halar_0983, Halar_1075, Halar_2155, Halar_2489.
3-Oxotetradecanoyl-[acp] => (3R)-3-Hydroxytetradecanoyl-[acyl-carrier protein]. (3R)-3-Hydroxytetradecanoyl-[acyl-carrier protein] + NADP+ <=> 3-Oxotetradecanoyl-[acp] + NADPH + H+ (R04566, EC 1.1.1.100). Catalysed by 3-oxoacyl-[acyl-carrier protein] reductase: Halar_0306, Halar_0983, Halar_1075, Halar_2155, Halar_2489.
3-Oxohexadecanoyl-[acp] => (3R)-3-Hydroxypalmitoyl-[acyl-carrier protein]. (3R)-3-Hydroxypalmitoyl-[acyl-carrier protein] + NADP+ <=> 3-Oxohexadecanoyl-[acp] + NADPH + H+ (R04543, EC 1.1.1.100). Catalysed by 3-oxoacyl-[acyl-carrier protein] reductase: Halar_0306, Halar_0983, Halar_1075, Halar_2155, Halar_2489.
Acetyl-CoA => Malonyl-CoA. ATP + Acetyl-CoA + HCO3- <=> ADP + Orthophosphate + Malonyl-CoA (R00742, EC 6.4.1.2). Catalysed by acetyl-CoA/propionyl-CoA/long-chain acyl-CoA carboxylase, biotin carboxylase, biotin carboxyl carrier protein: Halar_1727.
Hexadecanoic acid => Palmitoyl-CoA. ATP + Hexadecanoic acid + CoA <=> AMP + Palmitoyl-CoA + Diphosphate (R01280, EC 6.2.1.3). Catalysed by long-chain-fatty-acid---CoA ligase: Halar_2561, Halar_2741.
3-Oxostearoyl-[acp] => (3R)-3-Hydroxyoctadecanoyl-[acyl-carrier protein]. 3-Oxostearoyl-[acp] + NADPH + H+ <=> (3R)-3-Hydroxyoctadecanoyl-[acyl-carrier protein] + NADP+ (R07763, EC 1.1.1.100). Catalysed by 3-oxoacyl-[acyl-carrier protein] reductase: Halar_0306, Halar_0983, Halar_1075, Halar_2155, Halar_2489.

## Modules complete in this genome
beta-Oxidation, acyl-CoA synthesis (M00086)
